# Cardiolipin Biosynthesis CL(i-13:0/a-17:0/i-13:0/i-16:0)[rac] (PW374158)

Organism: Homo sapiens
Category: Metabolic

## Description
Cardiolipin (CL) is an important component of the inner mitochondrial membrane where it constitutes about 20% of the total lipid composition. It is essential for the optimal function of numerous enzymes that are involved in mitochondrial energy metabolism (Wikipedia). Cardiolipin biosynthesis occurs mainly in the mitochondria, but there also exists an alternative synthesis route for CDP-diacylglycerol that takes place in the endoplasmic reticulum. This second route may supplement this pathway. All membrane-localized enzymes are coloured dark green in the image. First, dihydroxyacetone phosphate (or glycerone phosphate) from glycolysis is used by the cytosolic enzyme glycerol-3-phosphate dehydrogenase [NAD(+)] to synthesize sn-glycerol 3-phosphate. Second, the mitochondrial outer membrane enzyme glycerol-3-phosphate acyltransferase esterifies an acyl-group to the sn-1 position of sn-glycerol 3-phosphate to form 1-acyl-sn-glycerol 3-phosphate (lysophosphatidic acid or LPA). Third, the enzyme 1-acyl-sn-glycerol-3-phosphate acyltransferase converts LPA into phosphatidic acid (PA or 1,2-diacyl-sn-glycerol 3-phosphate) by esterifying an acyl-group to the sn-2 position of the glycerol backbone. PA is then transferred to the inner mitochondrial membrane to continue cardiolipin synthesis. Fourth, magnesium-dependent phosphatidate cytidylyltransferase catalyzes the conversion of PA into CDP-diacylglycerol. Fifth, CDP-diacylglycerol--glycerol-3-phosphate 3-phosphatidyltransferase synthesizes phosphatidylglycerophosphate (PGP). Sixth, phosphatidylglycerophosphatase and protein-tyrosine phosphatase dephosphorylates PGP to form phosphatidylglycerol (PG). Last, cardiolipin synthase catalyzes the synthesis of cardiolipin by transferring a phosphatidyl group from a second CDP-diacylglycerol to PG. It requires a divalent metal cation cofactor.

## Reactions among these elements
1. Dihydroxyacetone phosphate + NADH => Glycerol 3-phosphate + NAD; catalyst: Glycerol-3-phosphate dehydrogenase [NAD(+)], cytoplasmic (GPD1)
2. Isotridecanoyl-CoA + Glycerol 3-phosphate => Coenzyme A + LysoPA(i-13:0/0:0); catalyst: Glycerol-3-phosphate acyltransferase (GPAM)
3. LysoPA(i-13:0/0:0) + Anteisoheptadecanoyl-CoA => PA(i-13:0/a-17:0) + Coenzyme A; catalyst: 1-Acyl-sn-glycerol-3-phosphate acyltransferase epsilon (AGPAT5)
4. Cytidine triphosphate + PA(i-13:0/a-17:0) => Pyrophosphate + CDP-DG(i-13:0/a-17:0); catalyst: Phosphatidate cytidylyltransferase 2 (CDS2)
5. CDP-DG(i-13:0/a-17:0) + Glycerol 3-phosphate => PGP(i-13:0/a-17:0) + Cytidine monophosphate; catalyst: CDP-diacylglycerol--glycerol-3-phosphate 3-phosphatidyltransferase, mitochondrial (PGS1)

## Proteins
Glycerol-3-phosphate dehydrogenase [NAD(+)], cytoplasmic (GPD1, P21695); 1-Acyl-sn-glycerol-3-phosphate acyltransferase epsilon (AGPAT5, Q9NUQ2); Phosphatidate cytidylyltransferase 2 (CDS2, O95674); CDP-diacylglycerol--glycerol-3-phosphate 3-phosphatidyltransferase, mitochondrial (PGS1, Q32NB8); Phosphatidylglycerophosphatase and protein-tyrosine phosphatase 1 (PTPMT1, Q8WUK0); Cardiolipin synthase (CRLS1, Q9UJA2); Glycerol-3-phosphate acyltransferase

## Genes in the diagram
GPAM

## Metabolites
Anteisoheptadecanoyl-CoA; CDP-DG(i-13:0/a-17:0); CDP-DG(i-13:0/i-16:0); Coenzyme A; Cytidine monophosphate; Cytidine triphosphate; Dihydroxyacetone phosphate; Glycerol 3-phosphate; Hydrogen Ion; Isotridecanoyl-CoA; LysoPA(i-13:0/0:0); NAD; NADH; PA(i-13:0/a-17:0); PG(16:0/16:0); PGP(i-13:0/a-17:0); Phosphate; Pyrophosphate; Water

## References
PMID 16678169, PMID 21173190, PMID 22409430, PMID 18238778, PMID 16460752